One subsystem of Path2Models BMID000000142489, a genome-scale metabolic model of Eubacterium siraeum V10Sc8a: 2 reactions and 1 gene.
The model assigns no subsystems; reactions are grouped by the KEGG pathway of their KEGG reaction, so a group may be only a fragment of its pathway. Arrows are two-way because the pipeline did not curate directions.

- H(+) + NADH(2-) + 1-naphthaldehyde <=> (1-naphthyl)methanol + NAD(+) in the intracellular. 1-hydroxymethylnaphthalene:NAD+ oxidoreductase (EC 1.1.1.1), encoded by ES1_06490. KEGG R06917.
- H(+) + NADH(2-) + 2-naphthaldehyde <=> (2-naphthyl)methanol + NAD(+) in the intracellular. (2-naphthyl)methanol:NAD+ oxidoreductase (EC 1.1.1.1, 1.1.1.90), encoded by ES1_06490. KEGG R06927.

Subsystem: Naphthalene degradation